One subsystem of Generated by homology with MetaCyc database (JunGeng/Microbiota-D3), a genome-scale metabolic model of an organism or community that the file does not name: 6 reactions and 5 genes.

reaction | equation | compartment | EC | gene rule | PMID
cob(I)alamin-dependent methionine synthase | 5-METHYL-THF-GLU-N + L-homocysteine → L-methionine + H4PteGlun | system | 2.1.1.13 | WP_003527756.1 or WP_003532436.1 | -
serine hydroxymethyltransferase;5,10-methylenetetrahydrofolate:glycine hydroxymethyltransferase | L-serine + H4PteGlun ⇌ glycine + (-)CH2H4folate + H2O | system | 2.1.2.1 | WP_003533016.1 | -
NADP-dependent methylene tetrahydrofolate dehydrogenase;NADP+-dependent methylenetetrahydrofolate dehydrogenase;NADP-dependent methylenetetrahydrofolate dehydrogenase;5,10-methylenetetrahydrofolate:NADP+ oxidoreductase | (-)CH2H4folate + NADP+ ⇌ 5-10-METHENYL-THF-GLU-N + NADPH | system | 1.5.1.5 | WP_003531868.1 | -
5,10-methenyltetrahydrofolate hydrolase | 5-10-METHENYL-THF-GLU-N + H2O → N5-Formyl-THF-Glu-N + H+ | system | - | WP_003533016.1 | -
methenyl tetrahydrofolate cyclohydrolase;methenyltetrahydrofolate cyclohydrolase;5,10-methenyltetrahydrofolate 5-hydrolase (decyclizing);5,10-methenyl-tetrahydropteroyl-[gamma-Glu] 5-hydrolase (decyclizing) | 5-10-METHENYL-THF-GLU-N + H2O ⇌ FORMYL-THF-GLU-N + H+ | system | 3.5.4.9 | WP_003531868.1 | -
formate--tetrahydrofolate ligase;formate:tetrahydrofolate ligase;formyltetrahydrofolate synthetase;formate:tetrahydropteroylpolyglutamate ligase;formate-tetrahydrofolate ligase | ATP + formate + H4PteGlun ⇌ ADP + FORMYL-THF-GLU-N + phosphate | system | 6.3.4.3 | WP_044929132.1 | -

Genes: WP_003527756.1, WP_003532436.1, WP_003533016.1, WP_044929132.1, WP_003531868.1

Subsystem: folate transformations II